A KEGG organism pathway
Organism: Burkholderia thailandensis E264 (Prokaryotes > Bacteria > Betaproteobacteria > Burkholderia)
Projected from a reference pathway through KEGG orthologs, so not all of it need apply to this organism.

Reaction sequence 1
(1) L-Histidine => Urocanate. L-Histidine <=> Urocanate + Ammonia (R01168, EC 4.3.1.3). Catalysed by histidine ammonia-lyase: hutH (BTH_I1820).
(2) Urocanate => 4-Imidazolone-5-propanoate. 4-Imidazolone-5-propanoate <=> Urocanate + H2O (R02914, EC 4.2.1.49). Catalysed by urocanate hydratase: hutU (BTH_I1822).
(3) 4-Imidazolone-5-propanoate => N-Formimino-L-glutamate. 4-Imidazolone-5-propanoate + H2O <=> N-Formimino-L-glutamate (R02288, EC 3.5.2.7). Catalysed by imidazolonepropionase: hutI (BTH_I1824).
(4) N-Formimino-L-glutamate => N-Formyl-L-glutamate. N-Formimino-L-glutamate + H2O <=> N-Formyl-L-glutamate + Ammonia (R02286, EC 3.5.3.13). Catalysed by formimidoylglutamate deiminase: hutF (BTH_I1825).
(5) N-Formyl-L-glutamate => L-Glutamate. N-Formyl-L-glutamate + H2O <=> Formate + L-Glutamate (R00525, EC 3.5.1.68). Catalysed by N-formylglutamate deformylase: hutG (BTH_I1826).

Reaction sequence 2 (genes listed for only part of it)
(1) 5-Phospho-alpha-D-ribose 1-diphosphate <=> 1-(5-Phospho-D-ribosyl)-ATP. 1-(5-Phospho-D-ribosyl)-ATP + Diphosphate <=> ATP + 5-Phospho-alpha-D-ribose 1-diphosphate (R01071, EC 2.4.2.17). Catalysed by ATP phosphoribosyltransferase: hisG (BTH_I2994); ATP phosphoribosyltransferase regulatory subunit: BTH_I2244.
(2) 1-(5-Phospho-D-ribosyl)-ATP => Phosphoribosyl-AMP. 1-(5-Phospho-D-ribosyl)-ATP + H2O <=> Phosphoribosyl-AMP + Diphosphate (R04035, EC 3.6.1.31). Catalysed by phosphoribosyl-ATP pyrophosphohydrolase: BTH_I2985.
(3) Phosphoribosyl-AMP => 5-(5-Phospho-D-ribosylaminoformimino)-1-(5-phosphoribosyl)-imidazole-4-carboxamide. Reaction R04037. No gene is listed for this step.
(4) 5-(5-Phospho-D-ribosylaminoformimino)-1-(5-phosphoribosyl)-imidazole-4-carboxamide <=> N-(5'-Phospho-D-1'-ribulosylformimino)-5-amino-1-(5''-phospho-D-ribosyl)-4-imidazolecarboxamide (R04640, EC 5.3.1.16). Catalysed by phosphoribosylformimino-5-aminoimidazole carboxamide ribotide isomerase: BTH_I2988.
(5) N-(5'-Phospho-D-1'-ribulosylformimino)-5-amino-1-(5''-phospho-D-ribosyl)-4-imidazolecarboxamide => D-erythro-1-(Imidazol-4-yl)glycerol 3-phosphate. N-(5'-Phospho-D-1'-ribulosylformimino)-5-amino-1-(5''-phospho-D-ribosyl)-4-imidazolecarboxamide + L-Glutamine <=> D-erythro-1-(Imidazol-4-yl)glycerol 3-phosphate + 1-(5'-Phosphoribosyl)-5-amino-4-imidazolecarboxamide + L-Glutamate (R04558, EC 4.3.2.10). Catalysed by imidazole glycerol-phosphate synthase subunit HisF: hisF (BTH_I2987); imidazole glycerol-phosphate synthase subunit HisH: hisH (BTH_I2989).
(6) D-erythro-1-(Imidazol-4-yl)glycerol 3-phosphate => 3-(Imidazol-4-yl)-2-oxopropyl phosphate. D-erythro-1-(Imidazol-4-yl)glycerol 3-phosphate <=> 3-(Imidazol-4-yl)-2-oxopropyl phosphate + H2O (R03457, EC 4.2.1.19). Catalysed by imidazoleglycerol-phosphate dehydratase: BTH_I2991.
(7) 3-(Imidazol-4-yl)-2-oxopropyl phosphate <=> L-Histidinol phosphate. L-Histidinol phosphate + 2-Oxoglutarate <=> 3-(Imidazol-4-yl)-2-oxopropyl phosphate + L-Glutamate (R03243, EC 2.6.1.9). Catalysed by histidinol-phosphate aminotransferase: hisC-1 (BTH_I0471), hisC-2 (BTH_I2992).
(8) L-Histidinol phosphate => L-Histidinol. L-Histidinol phosphate + H2O <=> L-Histidinol + Orthophosphate (R03013, EC 3.1.3.15). Catalysed by histidinol-phosphatase: BTH_I1315.
(9) L-Histidinol => L-Histidinal. L-Histidinol + NAD+ <=> L-Histidinal + NADH + H+ (R03012, EC 1.1.1.23). Catalysed by histidinol dehydrogenase: hisD (BTH_I2993).
(10) L-Histidinal => L-Histidine. L-Histidinal + H2O + NAD+ <=> L-Histidine + NADH + H+ (R01163, EC 1.1.1.23). Catalysed by histidinol dehydrogenase: hisD.

Further reactions
* L-Glutamate + L-Cysteine => gamma-L-Glutamyl-L-cysteine. ATP + L-Glutamate + L-Cysteine <=> ADP + Orthophosphate + gamma-L-Glutamyl-L-cysteine (R00894, EC 6.3.2.2). Catalysed by glutamate---cysteine ligase: gshA-1 (BTH_I0087), gshA-2 (BTH_I0409).
* L-Histidine => Hercynine. L-Histidine + 3 S-Adenosyl-L-methionine + H+ <=> Hercynine + 3 S-Adenosyl-L-homocysteine (R01169, EC 2.1.1.44). Catalysed by L-histidine Nalpha-methyltransferase: BTH_II1712.
* Imidazole-4-acetaldehyde => Imidazole-4-acetate. Imidazole-4-acetaldehyde + NAD+ + H2O <=> Imidazole-4-acetate + NADH + H+ (R04065, EC 1.2.1.3). Catalysed by aldehyde dehydrogenase (NAD+): BTH_I0877, BTH_I2271.

This pathway is Histidine metabolism - Burkholderia thailandensis E264.
KEGG pathway bte00340
Class: Metabolism > Amino acid metabolism

Modules complete in this genome
* Histidine degradation, histidine => N-formiminoglutamate => glutamate (M00045)
